The Consensus Genome-Scale Metabolic Model of Yeast (hongzhonglu/digital_cell_course): Transport [c, m]
Organism: Saccharomyces cerevisiae S288C
105 reactions and 22 genes.

1. 3-hexaprenyl-4,5-dihydroxybenzoate transport (r_1100)
   3-hexaprenyl-4,5-dihydroxybenzoic acid [cytoplasm] <-> 3-hexaprenyl-4,5-dihydroxybenzoic acid [mitochondrion]
   Evidence: PMID 11583838
   MetaNetX MNXR94863

2. ADP/ATP transporter (r_1110)
   ADP [cytoplasm] + ATP [mitochondrion] <-> ADP [mitochondrion] + ATP [cytoplasm]
   Genes: PET9 or AAC3 or AAC1
   Evidence: PMID 22672422, 7003152, 14998997
   KEGG R00124; MetaNetX MNXR96123

3. coenzyme A transport (r_1129)
   CoA [cytoplasm] -> CoA [mitochondrion]
   Genes: LEU5
   Evidence: PMID 11158296
   MetaNetX MNXR96815

4. D-lactate transport (r_1137)
   (R)-lactate [cytoplasm] + H+ [cytoplasm] -> (R)-lactate [mitochondrion] + H+ [mitochondrion]
   Evidence: PMID 14871487
   MetaNetX MNXR97838

5. D-lactate/pyruvate antiport (r_1138)
   (R)-lactate [cytoplasm] + pyruvate [mitochondrion] <-> (R)-lactate [mitochondrion] + pyruvate [cytoplasm]
   Evidence: PMID 14871487
   MetaNetX MNXR97839

6. pyruvate transport (r_2034)
   H+ [cytoplasm] + pyruvate [cytoplasm] -> H+ [mitochondrion] + pyruvate [mitochondrion]
   Genes: (MPC1 and MPC3) or (MPC1 and MPC2)
   Evidence: PMID 22628558
   MetaNetX MNXR103385

7. iron (II) transport (r_1179)
   iron(2+) [cytoplasm] -> iron(2+) [mitochondrion]
   Genes: MRS3 or MRS4
   Evidence: PMID 9660806
   MetaNetX MNXR99505

8. isopentenyl diphosphate transport (r_1182)
   isopentenyl diphosphate [cytoplasm] <-> isopentenyl diphosphate [mitochondrion]
   Evidence: PMID 11583838
   MetaNetX MNXR100876

9. L-glutamate transport (r_1194)
   L-glutamate [cytoplasm] -> L-glutamate [mitochondrion]
   Genes: AGC1
   Evidence: PMID 14622413
   MetaNetX MNXR100301

10. malate transport (r_1226)
   (S)-malate [cytoplasm] + phosphate [mitochondrion] -> (S)-malate [mitochondrion] + phosphate [cytoplasm]
   Genes: DIC1
   MetaNetX MNXR101374

11. ornithine transport (r_1237)
   H+ [cytoplasm] + ornithine [mitochondrion] -> H+ [mitochondrion] + ornithine [cytoplasm]
   Genes: ORT1
   Evidence: PMID 10428783
   MetaNetX MNXR102225

12. oxaloacetate transport (r_1239)
   H+ [cytoplasm] + oxaloacetate [cytoplasm] -> H+ [mitochondrion] + oxaloacetate [mitochondrion]
   Genes: OAC1
   MetaNetX MNXR102102

13. pentaprenyl diphosphate transport (r_1242)
   pentaprenyl diphosphate [cytoplasm] <-> pentaprenyl diphosphate [mitochondrion]
   Evidence: PMID 11583838
   MetaNetX MNXR102483

14. succinate transport (r_1264)
   phosphate [mitochondrion] + succinate [cytoplasm] -> phosphate [cytoplasm] + succinate [mitochondrion]
   Genes: DIC1
   MetaNetX MNXR104626

15. succinate-fumarate transport (r_1265)
   fumarate [mitochondrion] + succinate [cytoplasm] -> fumarate [cytoplasm] + succinate [mitochondrion]
   Genes: SFC1
   Evidence: PMID 9395087
   MetaNetX MNXR104633

16. 2-dehydro-3-deoxy-D-arabino-heptonate7-phohsphate transport (r_1567)
   7-phospho-2-dehydro-3-deoxy-D-arabino-heptonic acid [cytoplasm] <-> 7-phospho-2-dehydro-3-deoxy-D-arabino-heptonic acid [mitochondrion]
   MetaNetX MNXR94782

17. 2-dehydropantoate transport (r_1568)
   2-dehydropantoate [cytoplasm] <-> 2-dehydropantoate [mitochondrion]
   MetaNetX MNXR94793

18. 2-isopropylmalate transport (r_1574)
   2-isopropylmalate [cytoplasm] <-> 2-isopropylmalate [mitochondrion]
   Genes: OAC1

19. 2-methyl-1-butanol transport (r_1576)
   2-methylbutanol [cytoplasm] <-> 2-methylbutanol [mitochondrion]
   MetaNetX MNXR94810

20. 2-methylbutanal transport (r_1579)
   2-methylbutanal [cytoplasm] <-> 2-methylbutanal [mitochondrion]
   MetaNetX MNXR94809

21. 2-methylpropanal transport (r_1583)
   isobutyraldehyde [cytoplasm] <-> isobutyraldehyde [mitochondrion]
   MetaNetX MNXR94812

22. 2-oxobutanoate transporter (r_1585)
   2-oxobutanoate [cytoplasm] <-> 2-oxobutanoate [mitochondrion]
   Genes: AQR1 or JEN1
   MetaNetX MNXR94814

23. 2-phenylethanol transport (r_1591)
   2-phenylethanol [mitochondrion] <-> 2-phenylethanol [cytoplasm]
   MetaNetX MNXR94828

24. 3-carboxy-4-methyl-2-oxopentanoate transport (r_1595)
   (2S)-2-isopropyl-3-oxosuccinate [cytoplasm] <-> (2S)-2-isopropyl-3-oxosuccinate [mitochondrion]
   MetaNetX MNXR94859

25. 3-methyl-2-oxopentanoate transport (r_1596)
   (S)-3-methyl-2-oxopentanoate [cytoplasm] <-> (S)-3-methyl-2-oxopentanoate [mitochondrion]
   MetaNetX MNXR94926

26. 3-methylbutanal transport (r_1600)
   3-methylbutanal [cytoplasm] <-> 3-methylbutanal [mitochondrion]
   MetaNetX MNXR137944
   Note: MetaNetX ID curated (PR #220)

27. 3-octaprenyl-4-hydroxybenzoate transport (r_1601)
   3-hexaprenyl-4-hydroxybenzoic acid [cytoplasm] <-> 3-hexaprenyl-4-hydroxybenzoic acid [mitochondrion]
   MetaNetX MNXR94966

28. 4-aminobenzoate transport (r_1606)
   4-aminobenzoate [cytoplasm] <-> 4-aminobenzoate [mitochondrion]
   MetaNetX MNXR94995

29. 4-aminobutanal transport (r_1607)
   4-aminobutanal [cytoplasm] <-> 4-aminobutanal [mitochondrion]
   MetaNetX MNXR94992

30. 4-aminobutyrate transport (r_1608)
   gamma-aminobutyrate [cytoplasm] <-> gamma-aminobutyrate [mitochondrion]
   MetaNetX MNXR94993

31. 4-hydroxy-2-oxoglutarate transport (r_1609)
   4-hydroxy-2-oxoglutarate [cytoplasm] <-> 4-hydroxy-2-oxoglutarate [mitochondrion]
   MetaNetX MNXR95001

32. 4-hydroxybenzoate transport (r_1611)
   4-hydroxybenzoate [cytoplasm] <-> 4-hydroxybenzoate [mitochondrion]
   MetaNetX MNXR95013

33. 5-aminolevulinate transport (r_1622)
   5-aminolevulinate [cytoplasm] <-> 5-aminolevulinate [mitochondrion]
   MetaNetX MNXR95062

34. acetaldehyde transport (r_1632)
   acetaldehyde [mitochondrion] <-> acetaldehyde [cytoplasm]
   MetaNetX MNXR95212

35. adenine transport (r_1640)
   adenine [cytoplasm] <-> adenine [mitochondrion]
   MetaNetX MNXR95445

36. asparagine transport (r_1658)
   L-asparagine [cytoplasm] -> L-asparagine [mitochondrion]
   Genes: GNP1
   MetaNetX MNXR96069

37. CO2 transport (r_1696)
   CO2 [cytoplasm] <-> CO2 [mitochondrion]
   MetaNetX MNXR96810

38. D-erythrose 4-phosphate transport (r_1708)
   D-erythrose 4-phosphate [cytoplasm] <-> D-erythrose 4-phosphate [mitochondrion]
   MetaNetX MNXR97843

39. dhnpt transport (r_1738)
   7,8-dihydroneopterin [cytoplasm] <-> 7,8-dihydroneopterin [mitochondrion]

40. dihydrofolate transport (r_1743)
   dihydrofolic acid [cytoplasm] <-> dihydrofolic acid [mitochondrion]
   MetaNetX MNXR97404

41. dihydropteroate transport (r_1745)
   7,8-dihydropteroate [cytoplasm] <-> 7,8-dihydropteroate [mitochondrion]
   MetaNetX MNXR142733
   Note: MetaNetX ID curated (PR #220)

42. dihydroxyacetone phosphate transport (r_1746)
   dihydroxyacetone phosphate [mitochondrion] <-> dihydroxyacetone phosphate [cytoplasm]
   Evidence: PMID 22672422
   MetaNetX MNXR97366

43. ethanol transport, mitochondrial (r_1763)
   ethanol [cytoplasm] <-> ethanol [mitochondrion]
   MetaNetX MNXR97980

44. farnesyl diphosphate transport (r_1766)
   farnesyl diphosphate [cytoplasm] <-> farnesyl diphosphate [mitochondrion]
   MetaNetX MNXR99646

45. formate transport (r_1794)
   formate [mitochondrion] -> formate [cytoplasm]
   MetaNetX MNXR99620

46. glycerol-3-phosphate shuttle (r_1809)
   glycerol 3-phosphate [cytoplasm] <-> glycerol 3-phosphate [mitochondrion]
   Evidence: PMID 22672422
   MetaNetX MNXR100308

47. glycine transport (r_1811)
   L-glycine [cytoplasm] <-> L-glycine [mitochondrion]
   Genes: YMC1
   MetaNetX MNXR100371

48. glycoaldehyde transport (r_1812)
   glycolaldehyde [cytoplasm] <-> glycolaldehyde [mitochondrion]
   MetaNetX MNXR100061

49. guanine transport (r_1819)
   guanine [cytoplasm] <-> guanine [mitochondrion]
   MetaNetX MNXR100465

50. guanosine transport (r_1822)
   guanosine [cytoplasm] -> guanosine [mitochondrion]
   MetaNetX MNXR100433

51. hydroxymethylglutaryl-CoA transport (r_1840)
   3-hydroxy-3-methylglutaryl-CoA [cytoplasm] <-> 3-hydroxy-3-methylglutaryl-CoA [mitochondrion]
   MetaNetX MNXR100661

52. indole-3-acetaldehyde transport (r_1844)
   indol-3-ylacetaldehyde [cytoplasm] <-> indol-3-ylacetaldehyde [mitochondrion]
   MetaNetX MNXR100791

53. indole-3-acetate transport (r_1846)
   indole-3-acetate [cytoplasm] <-> indole-3-acetate [mitochondrion]
   MetaNetX MNXR100833

54. isoamyl alcohol transport (r_1864)
   isoamylol [cytoplasm] <-> isoamylol [mitochondrion]
   MetaNetX MNXR100775

55. isobutyl alcohol transport (r_1869)
   isobutanol [cytoplasm] <-> isobutanol [mitochondrion]
   MetaNetX MNXR100780

56. L-alanine transport (r_1874)
   L-alanine [mitochondrion] -> L-alanine [cytoplasm]
   MetaNetX MNXR95706

57. L-erythro-4-hydroxyglutamate transport (r_1884)
   erythro-4-hydroxy-L-glutamic acid [cytoplasm] <-> erythro-4-hydroxy-L-glutamic acid [mitochondrion]
   MetaNetX MNXR97841

58. L-isoleucine transport (r_1898)
   L-isoleucine [mitochondrion] -> L-isoleucine [cytoplasm]
   MetaNetX MNXR100824

59. L-proline transport (r_1905)
   L-proline [cytoplasm] <-> L-proline [mitochondrion]
   MetaNetX MNXR103213

60. methionine transport (r_1935)
   L-methionine [mitochondrion] -> L-methionine [cytoplasm]
   Genes: GNP1
   MetaNetX MNXR101493

61. NH3 transport (r_1965)
   ammonium [cytoplasm] <-> ammonium [mitochondrion]
   MetaNetX MNXR101950

62. O2 transport (r_1978)
   oxygen [cytoplasm] <-> oxygen [mitochondrion]
   MetaNetX MNXR102090

63. panthetheine 4'-phosphate transport (r_1996)
   pantetheine 4'-phosphate [cytoplasm] <-> pantetheine 4'-phosphate [mitochondrion]
   MetaNetX MNXR102344

64. phenylacetaldehyde transport (r_2003)
   phenylacetaldehyde [cytoplasm] <-> phenylacetaldehyde [mitochondrion]
   MetaNetX MNXR102312

65. phenylalanine transport (r_2004)
   L-phenylalanine [cytoplasm] -> L-phenylalanine [mitochondrion]
   MetaNetX MNXR102637

66. protoporphyrinogen IX transport (r_2022)
   protoporphyrinogen [cytoplasm] <-> protoporphyrinogen [mitochondrion]
   MetaNetX MNXR103127

67. PRPP transport (r_2023)
   PRPP [cytoplasm] <-> PRPP [mitochondrion]
   MetaNetX MNXR103216

68. pyrophosphate transport (r_2032)
   diphosphate [cytoplasm] <-> diphosphate [mitochondrion]
   MetaNetX MNXR103112

69. quinolinate transport (r_2036)
   quinolinate [cytoplasm] <-> quinolinate [mitochondrion]
   MetaNetX MNXR103401

70. riboflavin transport (r_2039)
   riboflavin [cytoplasm] -> riboflavin [mitochondrion]
   MetaNetX MNXR104033

71. S-adenosyl-L-homocysteine transport (r_2042)
   S-adenosyl-L-homocysteine [cytoplasm] <-> S-adenosyl-L-homocysteine [mitochondrion]
   MetaNetX MNXR95626

72. serine transport (r_2045)
   L-serine [cytoplasm] <-> L-serine [mitochondrion]
   Genes: GNP1
   MetaNetX MNXR104354

73. threonine transport (r_2072)
   L-threonine [cytoplasm] -> L-threonine [mitochondrion]
   Genes: GNP1
   MetaNetX MNXR104852

74. tryptophan transport (r_2082)
   L-tryptophan [cytoplasm] -> L-tryptophan [mitochondrion]
   MetaNetX MNXR104949

75. tryptophol transport (r_2085)
   tryptophol [cytoplasm] <-> tryptophol [mitochondrion]
   MetaNetX MNXR100834

76. tyrosine transport (r_2086)
   L-tyrosine [cytoplasm] -> L-tyrosine [mitochondrion]
   MetaNetX MNXR105002

77. valine transport (r_2093)
   L-valine [cytoplasm] <-> L-valine [mitochondrion]
   MetaNetX MNXR105190

78. water diffusion (r_2096)
   H2O [cytoplasm] <-> H2O [mitochondrion]
   MetaNetX MNXR98641

79. proton leak (r_2129)
   H+ [cytoplasm] -> H+ [mitochondrion]
   Evidence: PMID 22672422
   MetaNetX MNXR100765

80. heme a transport (r_4040)
   heme a [mitochondrion] <-> heme a [cytoplasm]

81. N-acetyl-L-glutamate transport (r_4476)
   N-acetyl-L-glutamate [cytoplasm] <-> N-acetyl-L-glutamate [mitochondrion]
   Note: added after the Biolog update (PR #149); N-acetyl-L-glutamate_N Source

82. nicotinate transport (r_4605)
   H+ [cytoplasm] + nicotinate [cytoplasm] <-> H+ [mitochondrion] + nicotinate [mitochondrion]
   MetaNetX MNXR101858
   Note: added after Gapfilling (PR #185); seed:rxn12806; unknown transporter

83. propionyl-CoA transport (r_4608)
   ATP [cytoplasm] + H2O [cytoplasm] + propionyl-CoA [cytoplasm] -> ADP [mitochondrion] + H+ [mitochondrion] + phosphate [mitochondrion] + propionyl-CoA [mitochondrion]
   MetaNetX MNXR106312
   Note: added after Gapfilling (PR #185); unknown transporter

84. oleate transport (r_4613)
   oleate [cytoplasm] <-> oleate [mitochondrion]
   MetaNetX MNXR99110
   Note: added after Gapfilling (PR #185); rhea:33655; unknown transporter

85. L-glutamine transport (r_4615)
   L-glutamine [cytoplasm] <-> L-glutamine [mitochondrion]
   MetaNetX MNXR100259
   Note: added after Gapfilling (PR #185); seed:rxn08625; unknown transporter

86. O-acetyl-L-serine transport (r_4621)
   O-acetyl-L-serine [cytoplasm] <-> O-acetyl-L-serine [mitochondrion]
   MetaNetX MNXR95416
   Note: added after Gapfilling (PR #185); rhea:29659;unknown transporter

87. hydrogen sulfide transport (r_4622)
   hydrogen sulfide [cytoplasm] <-> hydrogen sulfide [mitochondrion]
   MetaNetX MNXR100494
   Note: added after Gapfilling (PR #185); seed:rxn08689; unknown transporter

88. L-cysteinylglycine transport (r_4623)
   H+ [cytoplasm] + L-cysteinylglycine [cytoplasm] <-> H+ [mitochondrion] + L-cysteinylglycine [mitochondrion]
   MetaNetX MNXR97002
   Note: added after Gapfilling (PR #185); seed:rxn05529; unknown transporter

89. thiosulfate transport (r_4625)
   thiosulfate [cytoplasm] <-> thiosulfate [mitochondrion]
   MetaNetX MNXR104966
   Note: added after Gapfilling (PR #185); rhea:32807; unknown transporter

90. sulphite transport (r_4626)
   sulphite [cytoplasm] <-> sulphite [mitochondrion]
   MetaNetX MNXR104460
   Note: added after Gapfilling (PR #185); seed:rxn09260; unknown transporter

91. ethyl hexanoate transport, mitochondrial (r_4634)
   ethyl hexanoate [mitochondrion] <-> ethyl hexanoate [cytoplasm]
   Note: added for FA ester pathways (PR #190)

92. ethyl octanoate transport, mitochondrial (r_4635)
   ethyl octanoate [mitochondrion] <-> ethyl octanoate [cytoplasm]
   Note: added for FA ester pathways (PR #190)

93. ethyl butanoate transport, mitochondrial (r_4636)
   ethyl butanoate [mitochondrion] <-> ethyl butanoate [cytoplasm]
   Note: added for FA ester pathways (PR #190)

94. hexyl acetate transport, mitochondrial (r_4637)
   hexyl acetate [mitochondrion] -> hexyl acetate [cytoplasm]
   Note: added for FA ester pathways (PR #190)

95. ethyl decanoate transport, mitochondrial (r_4638)
   ethyl decanoate [mitochondrion] -> ethyl decanoate [cytoplasm]
   Note: added for FA ester pathways (PR #190)

96. ethyl acetate transport, mitochondrial (r_4650)
   ethyl acetate [mitochondrion] -> ethyl acetate [cytoplasm]
   Note: added for FA ester pathways (PR #190)

97. 1-propyl alcohol transport, mitochondrial (r_4655)
   propanol [mitochondrion] <-> propanol [cytoplasm]
   Note: added for FA ester pathways (PR #190)

98. methionol transport, mitochondrial (r_4664)
   methionol [mitochondrion] <-> methionol [cytoplasm]
   Note: added for FA ester pathways (PR #190)

99. tyrosol transport, mitochondrial (r_4673)
   tyrosol [mitochondrion] <-> tyrosol [cytoplasm]
   Note: added for FA ester pathways (PR #190)

100. ethyl propionate transport, mitochondrial (r_4697)
   ethyl propionate [mitochondrion] <-> ethyl propionate [cytoplasm]
   Note: added for FA ester pathways (PR #190)

101. polyphosphate transport, c-m (r_4745)
   H+ [cytoplasm] + polyphosphate [cytoplasm] <-> H+ [mitochondrion] + polyphosphate [mitochondrion]
   Note: Volatile esters and polyphosphate curation (PR #337)

102. 2-oxoadipate and 2-oxoglutarate transport (r_1099)
   2-oxoadipic acid [mitochondrion] + 2-oxoglutarate [cytoplasm] <-> 2-oxoadipic acid [cytoplasm] + 2-oxoglutarate [mitochondrion]
   Genes: ODC2 or ODC1
   Evidence: PMID 16844075, 11013234
   MetaNetX MNXR94819

103. AKG transporter, mitochonrial (r_1112)
   2-oxoglutarate [cytoplasm] + citrate [mitochondrion] <-> 2-oxoglutarate [mitochondrion] + citrate [cytoplasm]
   Genes: YHM2
   Evidence: PMID 20371607
   MetaNetX MNXR95654

104. oxoglutarate/malate exchange (r_2132)
   (S)-malate [cytoplasm] + 2-oxoglutarate [mitochondrion] -> (S)-malate [mitochondrion] + 2-oxoglutarate [cytoplasm]
   Genes: ODC2 or ODC1
   Evidence: PMID 16844075
   MetaNetX MNXR95659

105. citrate transport (r_1127)
   citrate [cytoplasm] + phosphoenolpyruvate [mitochondrion] <-> citrate [mitochondrion] + phosphoenolpyruvate [cytoplasm]
   Genes: CTP1
   MetaNetX MNXR96754

Genes: ODC2, ODC1, PET9, AAC3, AAC1, YHM2, CTP1, LEU5, MRS3, MRS4, AGC1, DIC1, ORT1, OAC1, SFC1, AQR1, JEN1, GNP1, YMC1, MPC1, MPC3, MPC2